A KEGG organism pathway
Organism: Hippoglossus hippoglossus (Atlantic halibut) (Eukaryotes > Animals > Fishes > other Teleostei)
The steps and any description are KEGG's general ones. This genome's genes are matched to them by orthology.

Reaction sequence 1
1) ADP => dADP. dADP + Thioredoxin disulfide + H2O <=> Thioredoxin + ADP (R02017, EC 1.17.4.1). Catalysed by ribonucleoside-diphosphate reductase subunit M1: 117772415, 117773971; ribonucleoside-diphosphate reductase subunit M2: 117758742, 117758743, rrm2b (117770343).
2) dADP <=> dATP. ATP + dADP <=> ADP + dATP (R01137, EC 2.7.4.6). Catalysed by nucleoside-diphosphate kinase: 117752401, nme6 (117758499), nme7 (117760497), 117766033, nme3 (117766772), nme4 (117766774); adenylate/nucleoside-diphosphate kinase: 117758557, 117758823.
3) New starting compound: GDP => dGDP. dGDP + Thioredoxin disulfide + H2O <=> GDP + Thioredoxin (R02019, EC 1.17.4.1). Catalysed by ribonucleoside-diphosphate reductase subunit M1: 117772415, 117773971; ribonucleoside-diphosphate reductase subunit M2: 117758742, 117758743, rrm2b.
4) dGDP <=> dGTP. ATP + dGDP <=> ADP + dGTP (R01857, EC 2.7.4.6). Catalysed by nucleoside-diphosphate kinase: 117752401, nme6, nme7, 117766033, nme3, nme4; adenylate/nucleoside-diphosphate kinase: 117758557, 117758823.
5) New starting compound: CDP => dCDP. dCDP + Thioredoxin disulfide + H2O <=> Thioredoxin + CDP (R02024, EC 1.17.4.1). Catalysed by ribonucleoside-diphosphate reductase subunit M1: 117772415, 117773971; ribonucleoside-diphosphate reductase subunit M2: 117758742, 117758743, rrm2b.
6) dCDP <=> dCTP. ATP + dCDP <=> ADP + dCTP (R02326, EC 2.7.4.6). Catalysed by nucleoside-diphosphate kinase: 117752401, nme6, nme7, 117766033, nme3, nme4; adenylate/nucleoside-diphosphate kinase: 117758557, 117758823.
7) New starting compound: UDP <=> dUDP. dUDP + Thioredoxin disulfide + H2O <=> Thioredoxin + UDP (R02018, EC 1.17.4.1). Catalysed by ribonucleoside-diphosphate reductase subunit M1: 117772415, 117773971; ribonucleoside-diphosphate reductase subunit M2: 117758742, 117758743, rrm2b.
8) dUDP <=> dUTP. ATP + dUDP <=> ADP + dUTP (R02331, EC 2.7.4.6). Catalysed by nucleoside-diphosphate kinase: 117752401, nme6, nme7, 117766033, nme3, nme4; adenylate/nucleoside-diphosphate kinase: 117758557, 117758823.

Reaction sequence 2
1) AMP => IMP. AMP + H2O <=> IMP + Ammonia (R00181, EC 3.5.4.6). Catalysed by AMP deaminase: ampd3a (117757945), 117761785, 117762784, ampd2b (117764867), ampd1 (117765292).
2) IMP => Inosine. IMP + H2O <=> Inosine + Orthophosphate (R01126, EC 3.1.3.5). Catalysed by 5'-nucleotidase: 117753021, 117755551, 117758104, 117763043, nt5c2b (117770616), nt5c1aa (117771166), nt5c2l1 (117771576), nt5c2a (117775901); 5'-nucleotidase: nt5e (117758718).
3) From the substrate of step 1: AMP => Adenosine. AMP + H2O <=> Adenosine + Orthophosphate (R00183, EC 3.1.3.5). Catalysed by 5'-nucleotidase: 117753021, 117755551, 117758104, 117763043, nt5c2b, nt5c1aa, nt5c2l1, nt5c2a; 5'-nucleotidase: nt5e.
4) Adenosine => Inosine. Adenosine + H2O <=> Inosine + Ammonia (R01560, EC 3.5.4.4). Catalysed by adenosine deaminase: ada (117764358); adenosine deaminase CECR1: ada2b (117757205), ada2a (117763251).
5) Inosine <=> Hypoxanthine. Inosine + Orthophosphate <=> Hypoxanthine + alpha-D-Ribose 1-phosphate (R01863, EC 2.4.2.1). Catalysed by purine-nucleoside phosphorylase: pnp4a (117761041), pnp4b (117762653), pnp6 (117763244), 117778448, 117779126, 117779127.
6) Hypoxanthine => Xanthine. Hypoxanthine + NAD+ + H2O <=> Xanthine + NADH + H+ (R01768, EC 1.17.1.4). Catalysed by xanthine dehydrogenase/oxidase: xdh (117772694). Alternatively: Hypoxanthine + Oxygen + H2O <=> Xanthine + Hydrogen peroxide (R01769, EC 1.17.3.2). Catalysed by xanthine dehydrogenase/oxidase: xdh.
7) Xanthine => Urate. Xanthine + NAD+ + H2O <=> Urate + NADH + H+ (R02103, EC 1.17.1.4). Catalysed by xanthine dehydrogenase/oxidase: xdh. Alternatively: Xanthine + H2O + Oxygen <=> Urate + Hydrogen peroxide (R02107, EC 1.17.3.2). Catalysed by xanthine dehydrogenase/oxidase: xdh.

Reaction sequence 3
1) UDP <=> dUDP. Reaction R02018 (117772415, 117773971, 117758742, 117758743, rrm2b), as in step 7 of reaction sequence 1.
2) dUDP <=> dUTP. Reaction R02331 (117752401, nme6, nme7, 117766033, nme3, nme4, 117758557, 117758823), as in step 8 of reaction sequence 1.
3) dUTP => dUMP. dUTP + H2O <=> dUMP + Diphosphate (R02100, EC 3.6.1.23). Catalysed by dUTP diphosphatase: dut (117754575).
4) dUMP => dTMP. dUMP + 5,10-Methylenetetrahydrofolate <=> Dihydrofolate + dTMP (R02101, EC 2.1.1.45). Catalysed by thymidylate synthase: tyms (117754072).
5) dTMP => dTDP. ATP + dTMP <=> ADP + dTDP (R02094, EC 2.7.4.9). Catalysed by dTMP kinase: dtymk (117760296).
6) dTDP <=> dTTP. ATP + dTDP <=> ADP + dTTP (R02093, EC 2.7.4.6). Catalysed by nucleoside-diphosphate kinase: 117752401, nme6, nme7, 117766033, nme3, nme4; adenylate/nucleoside-diphosphate kinase: 117758557, 117758823.

Reaction sequence 4
1) IMP => N6-(1,2-Dicarboxyethyl)-AMP. GTP + IMP + L-Aspartate <=> GDP + Orthophosphate + N6-(1,2-Dicarboxyethyl)-AMP (R01135, EC 6.3.4.4). Catalysed by adenylosuccinate synthase: adss1 (117755635), adss2l (117774039), adss2 (117775232).
2) N6-(1,2-Dicarboxyethyl)-AMP => AMP. N6-(1,2-Dicarboxyethyl)-AMP <=> Fumarate + AMP (R01083, EC 4.3.2.2). Catalysed by adenylosuccinate lyase: adsl (117766564).
3) AMP <=> ADP. ATP + AMP <=> 2 ADP (R00127, EC 2.7.4.3). Catalysed by adenylate kinase: 117758592, ak4 (117759888), ak8 (117767747), ak2 (117770995), ak1 (117772186), ak5 (117777673); adenylate kinase: ak6 (117767897); adenylate/nucleoside-diphosphate kinase: 117758557, 117758823. Alternatively: Nucleoside triphosphate + AMP <=> NDP + ADP (R00333, EC 2.7.4.10). Catalysed by nucleoside-triphosphate--adenylate kinase: ak3 (117771606).
4) ADP <=> ATP. ATP + NDP <=> ADP + Nucleoside triphosphate (R00331, EC 2.7.4.6). Catalysed by nucleoside-diphosphate kinase: 117752401, nme6, nme7, 117766033, nme3, nme4; adenylate/nucleoside-diphosphate kinase: 117758557, 117758823.

Reaction sequence 5
1) IMP => Xanthosine 5'-phosphate. IMP + NAD+ + H2O <=> Xanthosine 5'-phosphate + NADH + H+ (R01130, EC 1.1.1.205). Catalysed by IMP dehydrogenase: impdh1b (117757457), impdh1a (117763389), impdh2 (117764288).
2) Xanthosine 5'-phosphate => GMP. ATP + Xanthosine 5'-phosphate + Ammonia <=> AMP + Diphosphate + GMP (R01230, EC 6.3.5.2). Catalysed by GMP synthase (glutamine-hydrolysing): gmps (117772423). Alternatively: ATP + Xanthosine 5'-phosphate + L-Glutamine + H2O <=> AMP + Diphosphate + GMP + L-Glutamate (R01231, EC 6.3.5.2). Catalysed by GMP synthase (glutamine-hydrolysing): gmps.
3) GMP <=> GDP. ATP + GMP <=> ADP + GDP (R00332, EC 2.7.4.8). Catalysed by guanylate kinase: guk1b (117759974), guk1a (117778867).
4) GDP <=> GTP. ATP + GDP <=> ADP + GTP (R00330, EC 2.7.4.6). Catalysed by nucleoside-diphosphate kinase: 117752401, nme6, nme7, 117766033, nme3, nme4; adenylate/nucleoside-diphosphate kinase: 117758557, 117758823.

Reaction sequence 6
1) UMP <=> UDP. ATP + UMP <=> ADP + UDP (R00158, EC 2.7.4.14). Catalysed by UMP-CMP kinase: cmpk1 (117778046); UMP-CMP kinase 2, mitochondrial: cmpk2 (117756518).
2) UDP <=> UTP. ATP + UDP <=> ADP + UTP (R00156, EC 2.7.4.6). Catalysed by nucleoside-diphosphate kinase: 117752401, nme6, nme7, 117766033, nme3, nme4; adenylate/nucleoside-diphosphate kinase: 117758557, 117758823.
3) UTP => CTP. ATP + UTP + Ammonia <=> ADP + Orthophosphate + CTP (R00571, EC 6.3.4.2). Catalysed by CTP synthase: ctps1a (117770347), 117777177. Alternatively: ATP + UTP + L-Glutamine + H2O <=> ADP + Orthophosphate + CTP + L-Glutamate (R00573, EC 6.3.4.2). Catalysed by CTP synthase: ctps1a, 117777177.
4) CTP <=> CDP. ATP + CDP <=> ADP + CTP (R00570, EC 2.7.4.6). Catalysed by nucleoside-diphosphate kinase: 117752401, nme6, nme7, 117766033, nme3, nme4; adenylate/nucleoside-diphosphate kinase: 117758557, 117758823.

Reaction sequence 7
1) GMP => Guanosine. GMP + H2O <=> Guanosine + Orthophosphate (R01227, EC 3.1.3.5). Catalysed by 5'-nucleotidase: 117753021, 117755551, 117758104, 117763043, nt5c2b, nt5c1aa, nt5c2l1, nt5c2a; 5'-nucleotidase: nt5e.
2) Guanosine <=> Guanine. Guanosine + Orthophosphate <=> Guanine + alpha-D-Ribose 1-phosphate (R02147, EC 2.4.2.1). Catalysed by purine-nucleoside phosphorylase: pnp4a, pnp4b, pnp6, 117778448, 117779126, 117779127.
3) Guanine => Xanthine. Guanine + H2O <=> Xanthine + Ammonia (R01676, EC 3.5.4.3). Catalysed by guanine deaminase: gda (117768453).
4) Xanthine => Urate. Reaction R02103 (xdh), as in step 7 of reaction sequence 2. Alternatively: Reaction R02107 (xdh), as in step 7 of reaction sequence 2.

Further reactions
- ADP => AMP. ADP + H2O <=> AMP + Orthophosphate (R00122, EC 3.6.1.5). Catalysed by apyrase: entpd1 (117752556), entpd3 (117776652).
- Adenine <=> AMP. AMP + Diphosphate <=> Adenine + 5-Phospho-alpha-D-ribose 1-diphosphate (R00190, EC 2.4.2.7). Catalysed by adenine phosphoribosyltransferase: aprt (117775921).
- Hypoxanthine => IMP. IMP + Diphosphate <=> Hypoxanthine + 5-Phospho-alpha-D-ribose 1-diphosphate (R01132, EC 2.4.2.8). Catalysed by hypoxanthine phosphoribosyltransferase: hprt1l (117762855), hprt1 (117769864).
- GDP => GMP. GDP + H2O <=> GMP + Orthophosphate (R00328, EC 3.6.1.5, 3.6.1.6). Catalysed by apyrase: entpd1, entpd3; ectonucleoside triphosphate diphosphohydrolase 5/6: entpd5a (117755947), entpd5b (117758345), entpd6 (117775183); soluble calcium-activated nucleotidase 1: cant1a (117765688), cant1b (117766134); ectonucleoside triphosphate diphosphohydrolase 4: entpd4 (117768451).
- GMP => IMP. IMP + Ammonia + NADP+ <=> GMP + NADPH + H+ (R01134, EC 1.7.1.7). Catalysed by GMP reductase: gmpr (117770613), gmpr2 (117779301).
- Deoxyguanosine => dGMP. ATP + Deoxyguanosine <=> ADP + dGMP (R01967, EC 2.7.1.113). Catalysed by deoxycitidine/deoxyadenosine/deoxyguanosine kinase: 117759014, 117759015, dck (117772112); deoxyguanosine kinase: dguok (117768503).
- dGMP => Deoxyguanosine. dGMP + H2O <=> Deoxyguanosine + Orthophosphate (R01968, EC 3.1.3.5, 3.1.3.89). Catalysed by 5'-nucleotidase: 117753021, 117755551, 117758104, 117763043, nt5c2b, nt5c1aa, nt5c2l1, nt5c2a; 5'-deoxynucleotidase: hddc2 (117758895); 5'-nucleotidase: nt5e.
- Deoxyguanosine <=> Guanine. Deoxyguanosine + Orthophosphate <=> Guanine + 2-Deoxy-D-ribose 1-phosphate (R01969, EC 2.4.2.1). Catalysed by purine-nucleoside phosphorylase: pnp4a, pnp4b, pnp6, 117778448, 117779126, 117779127.
- Guanine => GMP. GMP + Diphosphate <=> Guanine + 5-Phospho-alpha-D-ribose 1-diphosphate (R01229, EC 2.4.2.8). Catalysed by hypoxanthine phosphoribosyltransferase: hprt1l, hprt1.
- dGMP <=> dGDP. ATP + dGMP <=> ADP + dGDP (R02090, EC 2.7.4.8). Catalysed by guanylate kinase: guk1b, guk1a.
- CDP => CMP. CDP + H2O <=> CMP + Orthophosphate (R00514, EC 3.6.1.5). Catalysed by apyrase: entpd1, entpd3.
- UMP => Uridine. UMP + H2O <=> Uridine + Orthophosphate (R00963, EC 3.1.3.5). Catalysed by 5'-nucleotidase: 117753021, 117755551, 117758104, 117763043, nt5c2b, nt5c1aa, nt5c2l1, nt5c2a; 5'-nucleotidase: nt5e.
- Uridine => UMP. ATP + Uridine <=> ADP + UMP (R00964, EC 2.7.1.48). Catalysed by uridine kinase: si:ch211-243j20.2 (117758290), 117759695, uckl1b (117764062), uckl1a (117764904), 117765947, uck1 (117771525), uck2b (117778163).
- Uridine => UMP. GTP + Uridine <=> GDP + UMP (R00968, EC 2.7.1.48). Catalysed by uridine kinase: si:ch211-243j20.2, 117759695, uckl1b, uckl1a, 117765947, uck1, uck2b.
- Uridine <=> Uracil. Uridine + Orthophosphate <=> Uracil + alpha-D-Ribose 1-phosphate (R01876, EC 2.4.2.3). Catalysed by uridine phosphorylase: upp2 (117754717), upp1 (117777389).
- CMP => Cytidine. CMP + H2O <=> Cytidine + Orthophosphate (R00511, EC 3.1.3.5, 3.1.3.91). Catalysed by 5'-nucleotidase: 117753021, 117755551, 117758104, 117763043, nt5c2b, nt5c1aa, nt5c2l1, nt5c2a; 5'-nucleotidase: nt5e; 7-methylguanosine nucleotidase: 117752586, 117766194, nt5c3a (117777061).
- Cytidine => CMP. ATP + Cytidine <=> ADP + CMP (R00513, EC 2.7.1.48). Catalysed by uridine kinase: si:ch211-243j20.2, 117759695, uckl1b, uckl1a, 117765947, uck1, uck2b.
- CMP <=> CDP. ATP + CMP <=> ADP + CDP (R00512, EC 2.7.4.14). Catalysed by UMP-CMP kinase: cmpk1; UMP-CMP kinase 2, mitochondrial: cmpk2.
- Cytidine => CMP. GTP + Cytidine <=> GDP + CMP (R00517, EC 2.7.1.48). Catalysed by uridine kinase: si:ch211-243j20.2, 117759695, uckl1b, uckl1a, 117765947, uck1, uck2b.
- Cytidine => Uridine. Cytidine + H2O <=> Uridine + Ammonia (R01878, EC 3.5.4.5). Catalysed by cytidine deaminase: cdab (117761447), zgc:103586 (117779404).
- dCTP => dCMP. dCTP + H2O <=> dCMP + Diphosphate (R01668, EC 3.6.1.12). Catalysed by dCTP diphosphatase: dctpp1 (117761815).
- dCMP => dUMP. dCMP + H2O <=> dUMP + Ammonia (R01663, EC 3.5.4.12). Catalysed by dCMP deaminase: dctd (117775764).
- dUMP => dUDP. ATP + dUMP <=> ADP + dUDP (R02098, EC 2.7.4.9). Catalysed by dTMP kinase: dtymk.
- dUMP => Deoxyuridine. dUMP + H2O <=> Deoxyuridine + Orthophosphate (R02102, EC 3.1.3.5, 3.1.3.89). Catalysed by 5'-nucleotidase: 117753021, 117755551, 117758104, 117763043, nt5c2b, nt5c1aa, nt5c2l1, nt5c2a; 5'-deoxynucleotidase: hddc2; 5'-nucleotidase: nt5e.
- Deoxyuridine => dUMP. ATP + Deoxyuridine <=> ADP + dUMP (R02099, EC 2.7.1.21). Catalysed by thymidine kinase: tk2 (117775914), tk1 (117777638).
- dCMP => Deoxycytidine. dCMP + H2O <=> Deoxycytidine + Orthophosphate (R01664, EC 3.1.3.5, 3.1.3.89). Catalysed by 5'-nucleotidase: 117753021, 117755551, 117758104, 117763043, nt5c2b, nt5c1aa, nt5c2l1, nt5c2a; 5'-deoxynucleotidase: hddc2; 5'-nucleotidase: nt5e.
- Deoxycytidine => dCMP. ATP + Deoxycytidine <=> ADP + dCMP (R01666, EC 2.7.1.74). Catalysed by deoxycitidine/deoxyadenosine/deoxyguanosine kinase: 117759014, 117759015, dck.
- dCMP <=> dCDP. ATP + dCMP <=> ADP + dCDP (R01665, EC 2.7.4.14). Catalysed by UMP-CMP kinase: cmpk1; UMP-CMP kinase 2, mitochondrial: cmpk2.
- Deoxycytidine => Deoxyuridine. Deoxycytidine + H2O <=> Deoxyuridine + Ammonia (R02485, EC 3.5.4.5). Catalysed by cytidine deaminase: cdab, zgc:103586.
- dTMP => Thymidine. dTMP + H2O <=> Thymidine + Orthophosphate (R01569, EC 3.1.3.5, 3.1.3.89). Catalysed by 5'-nucleotidase: 117753021, 117755551, 117758104, 117763043, nt5c2b, nt5c1aa, nt5c2l1, nt5c2a; 5'-deoxynucleotidase: hddc2; 5'-nucleotidase: nt5e.
- Thymidine => dTMP. ATP + Thymidine <=> ADP + dTMP (R01567, EC 2.7.1.21). Catalysed by thymidine kinase: tk2, tk1.
- Thymidine <=> Thymine. Thymidine + Orthophosphate <=> Thymine + 2-Deoxy-D-ribose 1-phosphate (R01570, EC 2.4.2.4). Catalysed by thymidine phosphorylase: tymp (117757030).
- dTDP => dTMP. dTDP + H2O <=> dTMP + Orthophosphate (R02092, EC 3.6.1.5). Catalysed by apyrase: entpd1, entpd3.
- dTTP => dTDP. dTTP + H2O <=> dTDP + Orthophosphate (R02095, EC 3.6.1.5). Catalysed by apyrase: entpd1, entpd3.
- dTTP => dTMP. dTTP + H2O <=> dTMP + Diphosphate (R11323, EC 3.6.1.9, 3.6.1.-). Catalysed by ectonucleotide pyrophosphatase/phosphodiesterase family member 1/3: enpp1 (117758821), 117771071; putative bifunctional nucleoside triphosphate pyrophosphatase / methyltransferase: asmtl (117754795).
- Adenosine <=> AMP. ATP + Adenosine <=> ADP + AMP (R00185, EC 2.7.1.20). Catalysed by adenosine kinase: adkb (117752703), adka (117775990).
- Adenosine <=> Adenine. Adenosine + Orthophosphate <=> Adenine + alpha-D-Ribose 1-phosphate (R01561, EC 2.4.2.1). Catalysed by purine-nucleoside phosphorylase: pnp4a, pnp4b, pnp6, 117778448, 117779126, 117779127.
- Xanthine => Xanthosine 5'-phosphate. Xanthosine 5'-phosphate + Diphosphate <=> Xanthine + 5-Phospho-alpha-D-ribose 1-diphosphate (R02142, EC 2.4.2.8). Catalysed by hypoxanthine phosphoribosyltransferase: hprt1l, hprt1.
- Xanthosine 5'-phosphate => Xanthosine. Xanthosine 5'-phosphate + H2O <=> Xanthosine + Orthophosphate (R02719, EC 3.1.3.5). Catalysed by 5'-nucleotidase: 117753021, 117755551, 117758104, 117763043, nt5c2b, nt5c1aa, nt5c2l1, nt5c2a; 5'-nucleotidase: nt5e.
- Xanthosine <=> Xanthine. Xanthosine + Orthophosphate <=> Xanthine + alpha-D-Ribose 1-phosphate (R02297, EC 2.4.2.1). Catalysed by purine-nucleoside phosphorylase: pnp4a, pnp4b, pnp6, 117778448, 117779126, 117779127.
- ATP => ADP. ATP + H2O <=> ADP + Orthophosphate (R00086, EC 3.6.1.15, 3.6.1.5, 3.6.1.-). Catalysed by adenosinetriphosphatase: 117767847, 117771824; apyrase: entpd1, entpd3; nucleoside-triphosphatase: ntpcr (117775297).
- ATP => AMP. ATP + H2O <=> AMP + Diphosphate (R00087, EC 3.6.1.9). Catalysed by ectonucleotide pyrophosphatase/phosphodiesterase family member 1/3: enpp1, 117771071.
- GTP => GDP. GTP + H2O <=> GDP + Orthophosphate (R00335, EC 3.6.1.5). Catalysed by apyrase: entpd1, entpd3.
- GTP => GMP. GTP + H2O <=> GMP + Diphosphate (R00426, EC 3.6.1.9). Catalysed by ectonucleotide pyrophosphatase/phosphodiesterase family member 1/3: enpp1, 117771071.
- UTP => UDP. UTP + H2O <=> UDP + Orthophosphate (R00159, EC 3.6.1.5). Catalysed by apyrase: entpd1, entpd3.
- UTP => UMP. UTP + H2O <=> UMP + Diphosphate (R00662, EC 3.6.1.9, 3.6.1.-). Catalysed by ectonucleotide pyrophosphatase/phosphodiesterase family member 1/3: enpp1, 117771071; putative bifunctional nucleoside triphosphate pyrophosphatase / methyltransferase: asmtl.
- CTP => CMP. CTP + H2O <=> CMP + Diphosphate (R00515, EC 3.6.1.9, 3.6.1.-). Catalysed by ectonucleotide pyrophosphatase/phosphodiesterase family member 1/3: enpp1, 117771071; putative bifunctional nucleoside triphosphate pyrophosphatase / methyltransferase: asmtl.
- CTP => CDP. CTP + H2O <=> CDP + Orthophosphate (R00569, EC 3.6.1.5). Catalysed by apyrase: entpd1, entpd3.
- XTP => Xanthosine 5'-phosphate. XTP + H2O <=> Xanthosine 5'-phosphate + Diphosphate (R02720, EC 3.6.1.66). Catalysed by XTP/dITP diphosphohydrolase: itpa (117760239).
- dIDP <=> dITP. ATP + dIDP <=> ADP + dITP (R03530, EC 2.7.4.6). Catalysed by nucleoside-diphosphate kinase: 117752401, nme6, nme7, 117766033, nme3, nme4; adenylate/nucleoside-diphosphate kinase: 117758557, 117758823.
- dITP => 2'-Deoxyinosine 5'-phosphate. dITP + H2O <=> 2'-Deoxyinosine 5'-phosphate + Diphosphate (R03531, EC 3.6.1.66). Catalysed by XTP/dITP diphosphohydrolase: itpa.
- 2'-Deoxyinosine 5'-phosphate => Deoxyinosine. 2'-Deoxyinosine 5'-phosphate + H2O <=> Deoxyinosine + Orthophosphate (R12958, EC 3.1.3.5, 3.1.3.89). Catalysed by 5'-nucleotidase: 117753021, 117755551, 117758104, 117763043, nt5c2b, nt5c1aa, nt5c2l1, nt5c2a; 5'-deoxynucleotidase: hddc2; 5'-nucleotidase: nt5e.
- Deoxyinosine <=> Hypoxanthine. Deoxyinosine + Orthophosphate <=> Hypoxanthine + 2-Deoxy-D-ribose 1-phosphate (R02748, EC 2.4.2.1). Catalysed by purine-nucleoside phosphorylase: pnp4a, pnp4b, pnp6, 117778448, 117779126, 117779127.
- dIDP => 2'-Deoxyinosine 5'-phosphate. dIDP + H2O <=> 2'-Deoxyinosine 5'-phosphate + Orthophosphate (R10235, EC 3.6.1.64). Catalysed by U8 snoRNA-decapping enzyme: zgc:103759 (117764281).
- ITP => IDP. ITP + H2O <=> IDP + Orthophosphate (R00719, EC 3.6.1.5). Catalysed by apyrase: entpd1, entpd3.
- IDP <=> ITP. ATP + IDP <=> ADP + ITP (R00722, EC 2.7.4.6). Catalysed by nucleoside-diphosphate kinase: 117752401, nme6, nme7, 117766033, nme3, nme4; adenylate/nucleoside-diphosphate kinase: 117758557, 117758823.
- IDP => IMP. IDP + H2O <=> IMP + Orthophosphate (R00961, EC 3.6.1.5, 3.6.1.6, 3.6.1.64). Catalysed by apyrase: entpd1, entpd3; ectonucleoside triphosphate diphosphohydrolase 5/6: entpd5a, entpd5b, entpd6; soluble calcium-activated nucleotidase 1: cant1a, cant1b; ectonucleoside triphosphate diphosphohydrolase 4: entpd4; U8 snoRNA-decapping enzyme: zgc:103759.
- dAMP <=> dADP. ATP + dAMP <=> ADP + dADP (R01547, EC 2.7.4.3). Catalysed by adenylate kinase: 117758592, ak4, ak8, ak2, ak1, ak5; adenylate kinase: ak6; adenylate/nucleoside-diphosphate kinase: 117758557, 117758823.
- dAMP => Deoxyadenosine. dAMP + H2O <=> Deoxyadenosine + Orthophosphate (R02088, EC 3.1.3.5, 3.1.3.89). Catalysed by 5'-nucleotidase: 117753021, 117755551, 117758104, 117763043, nt5c2b, nt5c1aa, nt5c2l1, nt5c2a; 5'-deoxynucleotidase: hddc2; 5'-nucleotidase: nt5e.
- Deoxyadenosine => dAMP. ATP + Deoxyadenosine <=> ADP + dAMP (R02089, EC 2.7.1.76). Catalysed by deoxycitidine/deoxyadenosine/deoxyguanosine kinase: 117759014, 117759015, dck.
- Deoxyadenosine => Deoxyinosine. Deoxyadenosine + H2O <=> Deoxyinosine + Ammonia (R02556, EC 3.5.4.4). Catalysed by adenosine deaminase: ada; adenosine deaminase CECR1: ada2b, ada2a.
- Deoxyadenosine <=> Adenine. Deoxyadenosine + Orthophosphate <=> Adenine + 2-Deoxy-D-ribose 1-phosphate (R02557, EC 2.4.2.1). Catalysed by purine-nucleoside phosphorylase: pnp4a, pnp4b, pnp6, 117778448, 117779126, 117779127.

The pathway described above: Nucleotide metabolism - Hippoglossus hippoglossus (Atlantic halibut)
KEGG pathway hhip01232
Class: Pathway map

Modules complete in this genome
- Adenine ribonucleotide biosynthesis, IMP => ADP,ATP (M00049)
- Guanine ribonucleotide biosynthesis, IMP => GDP,GTP (M00050)
- Pyrimidine ribonucleotide biosynthesis, UMP => UDP/UTP,CDP/CTP (M00052)
- Deoxyribonucleotide biosynthesis, ADP/GDP/CDP/UDP => dATP/dGTP/dCTP/dUTP (M00053)
- Pyrimidine deoxyribonucleotide biosynthesis, UDP => dTTP (M00938)
- Guanine ribonucleotide degradation, GMP => Urate (M00959)
- Adenine ribonucleotide degradation, AMP => Urate (M00958)
